One subsystem of AOryzifermentans (Anna-cell/mimeco), a genome-scale metabolic model of an organism or community that the file does not name: 10 reactions and 10 genes.

- ATP + L-Aspartate <=> ADP + 4-Phospho-L-aspartate in the cytosol. ATP:L-aspartate 4-phosphotransferase (EC 2.7.2.4), encoded by WP_035351732.1.
- Phosphate + NADP + L-Aspartate4-semialdehyde <=> H+ + NADPH + 4-Phospho-L-aspartate in the cytosol. L-Aspartate-4-semialdehyde:NADP+ oxidoreductase (phosphorylating) (EC 1.2.1.11), encoded by WP_089178332.1.
- Pyruvate + L-Aspartate4-semialdehyde => H2O + H+ + (2S,4S)-4-Hydroxy-2,3,4,5-tetrahydrodipicolinate in the cytosol. L-Aspartate-4-semialdehyde hydro-lyase (adding pyruvate and cyclizing) (EC 4.3.3.7, 4.2.1.52), encoded by WP_006115257.1.
- H+ + NADH + (2S,4S)-4-Hydroxy-2,3,4,5-tetrahydrodipicolinate => H2O + NAD + tetrahydrodipicolinate in the cytosol. 2,3,4,5-Tetrahydrodipicolinate:NAD+ oxidoreductase (EC 1.17.1.8, 1.3.1.26), encoded by WP_006116845.1.
- H2O + Succinyl-CoA + tetrahydrodipicolinate => CoA + N-Succinyl-L-2-amino-6-oxopimelate in the cytosol. Succinyl-CoA:2,3,4,5-tetrahydropyridine-2,6-dicarboxylate N-succinyltransferase (EC 2.3.1.117), encoded by WP_089178705.1.
- 2-Oxoglutarate + N-Succinyl-L-2,6-diaminopimelate <=> L-Glutamate + N-Succinyl-L-2-amino-6-oxopimelate in the cytosol. N-Succinyl-L-2,6-diaminoheptanedioate:2-oxoglutarate amino-transferase (EC 2.6.1.17), encoded by WP_089178730.1 or WP_089179759.1.
- H+ + NADPH + (2S,4S)-4-Hydroxy-2,3,4,5-tetrahydrodipicolinate => H2O + NADP + tetrahydrodipicolinate in the cytosol. 2,3,4,5-Tetrahydrodipicolinate:NADP+ oxidoreductase (EC 1.17.1.8, 1.3.1.26), encoded by WP_006116845.1.
- H2O + N-Succinyl-L-2,6-diaminopimelate => Succinate + LL-2,6-Diaminopimelate in the cytosol. N-Succinyl-LL-2,6-diaminoheptanedioate amidohydrolase (EC 3.5.1.18), encoded by WP_006116334.1.
- LL-2,6-Diaminopimelate <=> meso-2,6-Diaminopimelate in the cytosol. LL-2,6-Diaminoheptanedioate 2-epimerase (EC 5.1.1.7), encoded by WP_089179733.1.
- H+ + meso-2,6-Diaminopimelate => CO2 + L-Lysine in the cytosol. meso-2,6-diaminoheptanedioate carboxy-lyase (L-lysine-forming) (EC 4.1.1.20), encoded by WP_089178798.1.

Subsystem: L-lysine biosynthesis I